Cardiolipin Biosynthesis CL(12:0/12:0/i-16:0/i-18:0) (SMP0189373)

Organism: Homo sapiens
Category: Metabolite Pathway / Metabolic

Reactions among these elements
1. Dihydroxyacetone phosphate + NADH => Glycerol 3-phosphate + NAD; catalyst: Glycerol-3-phosphate dehydrogenase [NAD(+)], cytoplasmic (GPD1)
2. Lauroyl-CoA + Glycerol 3-phosphate => Coenzyme A + LysoPA(12:0/0:0); catalyst: Glycerol-3-phosphate acyltransferase (GPAM), glycerol-3-phosphate acyltransferase
3. LysoPA(12:0/0:0) + Lauroyl-CoA => Coenzyme A + PA(12:0/12:0); catalyst: 1-Acyl-sn-glycerol-3-phosphate acyltransferase epsilon

Proteins
Glycerol-3-phosphate dehydrogenase [NAD(+)], cytoplasmic (GPD1, P21695); 1-Acyl-sn-glycerol-3-phosphate acyltransferase epsilon (AGPAT5, Q9NUQ2); Phosphatidate cytidylyltransferase 2 (CDS2, O95674); CDP-diacylglycerol--glycerol-3-phosphate 3-phosphatidyltransferase, mitochondrial (PGS1, Q32NB8); Phosphatidylglycerophosphatase and protein-tyrosine phosphatase 1 (PTPMT1, Q8WUK0); Cardiolipin synthase (CRLS1, Q9UJA2); Glycerol-3-phosphate acyltransferase

Genes in the diagram
GPAM

Metabolites
CDP-DG(12:0/12:0); CDP-DG(i-16:0/i-18:0); Coenzyme A; Cytidine monophosphate; Cytidine triphosphate; Dihydroxyacetone phosphate; Glycerol 3-phosphate; Hydrogen Ion; Lauroyl-CoA; LysoPA(12:0/0:0); NAD; NADH; PA(12:0/12:0); PG(16:0/16:0); PGP(12:0/12:0); Phosphate; Pyrophosphate; Water

Description
Cardiolipin (CL) is an important component of the inner mitochondrial membrane where it constitutes about 20% of the total lipid composition. It is essential for the optimal function of numerous enzymes that are involved in mitochondrial energy metabolism (Wikipedia). Cardiolipin biosynthesis occurs mainly in the mitochondria, but there also exists an alternative synthesis route for CDP-diacylglycerol that takes place in the endoplasmic reticulum. This second route may supplement this pathway. All membrane-localized enzymes are coloured dark green in the image. First, dihydroxyacetone phosphate (or glycerone phosphate) from glycolysis is used by the cytosolic enzyme glycerol-3-phosphate dehydrogenase [NAD(+)] to synthesize sn-glycerol 3-phosphate. Second, the mitochondrial outer membrane enzyme glycerol-3-phosphate acyltransferase esterifies an acyl-group to the sn-1 position of sn-glycerol 3-phosphate to form 1-acyl-sn-glycerol 3-phosphate (lysophosphatidic acid or LPA). Third, the enzyme 1-acyl-sn-glycerol-3-phosphate acyltransferase converts LPA into phosphatidic acid (PA or 1,2-diacyl-sn-glycerol 3-phosphate) by esterifying an acyl-group to the sn-2 position of the glycerol backbone. PA is then transferred to the inner mitochondrial membrane to continue cardiolipin synthesis. Fourth, magnesium-dependent phosphatidate cytidylyltransferase catalyzes the conversion of PA into CDP-diacylglycerol. Fifth, CDP-diacylglycerol--glycerol-3-phosphate 3-phosphatidyltransferase synthesizes phosphatidylglycerophosphate (PGP). Sixth, phosphatidylglycerophosphatase and protein-tyrosine phosphatase dephosphorylates PGP to form phosphatidylglycerol (PG). Last, cardiolipin synthase catalyzes the synthesis of cardiolipin by transferring a phosphatidyl group from a second CDP-diacylglycerol to PG. It requires a divalent metal cation cofactor.

References
PMID 16678169, PMID 21173190, PMID 22409430, PMID 16460752, PMID 24549054, PMID 7772607, PMID 14702039, PMID 17974005